Glycerophospholipid metabolism in Cronobacter sakazakii ATCC BAA 894 (part 2 of 2)
Subsystem of AGORA2 Cronobacter sakazakii ATCC BAA 894, a genome-scale metabolic model of Cronobacter sakazakii ATCC BAA 894, version 2.01. It holds 190 reactions and 28 genes.

- CTP + H+ + 1,2-dianteisoheptadecanoyl-sn-glycerol 3-phosphate (14-methyl-hexadecanoyl, anteiso-C17) -> CDP-1,2-dianteisoheptadecanoylglycerol (14-methyl-hexadecanoyl, anteiso-C17) + Diphosphate in the cytosol. anteisoheptadecanoyl-phosphatidate cytidylyltransferase (EC 2.7.7.41), encoded by g.683.peg.1846. MetaNetX MNXR80502.
- CDP-1,2-dianteisoheptadecanoylglycerol (14-methyl-hexadecanoyl, anteiso-C17) + Glycerol 3-phosphate -> CMP + H+ + Phosphatidylglycerophosphate (14-methyl-hexadecanoyl, anteiso-C17) in the cytosol. anteisoheptadecanoyl-CDPdiacylglycerolsn-glycerol-3-phosphate 3-phosphatidyltransferase (EC 2.7.8.5), encoded by g.683.peg.412. MetaNetX MNXR28717.
- H2O + Phosphatidylglycerophosphate (14-methyl-hexadecanoyl, anteiso-C17) -> Phosphatidylglycerol (14-methyl-hexadecanoyl, anteiso-C17) + phosphate in the cytosol. anteisoheptadecanoyl-Phosphatidylglycerophosphate phosphohydrolase (EC 3.1.3.27), encoded by g.683.peg.1476 or g.683.peg.958. MetaNetX MNXR28723.
- CDP-1,2-dianteisoheptadecanoylglycerol (14-methyl-hexadecanoyl, anteiso-C17) + L-serine -> CMP + H+ + Phosphatidylserine (14-methyl-hexadecanoyl, anteiso-C17) in the cytosol. anteisoheptadecanoyl-CDPdiacylglycerol-serine O-phosphatidyltransferase (EC 2.7.8.8), encoded by g.683.peg.3865. MetaNetX MNXR28684.
- H+ + Phosphatidylserine (14-methyl-hexadecanoyl, anteiso-C17) -> CO2 + Phosphatidylethanolamine (14-methyl-hexadecanoyl, anteiso-C17) in the cytosol. anteisoheptadecanoyl-phosphatidylserine decarboxylase (EC 4.1.1.65), encoded by g.683.peg.645. MetaNetX MNXR28690.
- Glycerol 3-phosphate + H+ + fa1coa,Iso-C14:0 CoA Isotetradecanoyl-CoA -> 1-isotetradecanoyl-sn-glycerol 3-phosphate (12-methyl-tridecanoyl, iso-C14) + CoA in the cytosol. isotetradecanoyl-glycerol-3-phosphate O-acyltransferase (EC 2.3.1.15), encoded by g.683.peg.3389 or (g.683.peg.1977 and g.683.peg.2993). MetaNetX MNXR28664.
- 1-isotetradecanoyl-sn-glycerol 3-phosphate (12-methyl-tridecanoyl, iso-C14) + fa1coa,Iso-C14:0 CoA Isotetradecanoyl-CoA -> CoA + H+ + 1,2-diisotetradecanoyl-sn-glycerol 3-phosphate (12-methyl-tridecanoyl, iso-C14) in the cytosol. isotetradecanoyl-1-acylglycerol-3-phosphate O-acyltransferase (EC 2.3.1.51), encoded by g.683.peg.2340. MetaNetX MNXR28673.
- CTP + H+ + 1,2-diisotetradecanoyl-sn-glycerol 3-phosphate (12-methyl-tridecanoyl, iso-C14) -> CDP-1,2-diisotetradecanoylglycerol (12-methyl-tridecanoyl, iso-C14) + Diphosphate in the cytosol. isotetradecanoyl-phosphatidate cytidylyltransferase (EC 2.7.7.41), encoded by g.683.peg.1846. MetaNetX MNXR80503.
- CDP-1,2-diisotetradecanoylglycerol (12-methyl-tridecanoyl, iso-C14) + Glycerol 3-phosphate -> CMP + H+ + Phosphatidylglycerophosphate (12-methyltridecanoyl, iso-C14) in the cytosol. isotetradecanoyl-CDPdiacylglycerolsn-glycerol-3-phosphate 3-phosphatidyltransferase (EC 2.7.8.5), encoded by g.683.peg.412. MetaNetX MNXR28718.
- H2O + Phosphatidylglycerophosphate (12-methyltridecanoyl, iso-C14) -> Phosphatidylglycerol (12-methyltridecanoyl, iso-C14) + phosphate in the cytosol. isotetradecanoyl-Phosphatidylglycerophosphate phosphohydrolase (EC 3.1.3.27), encoded by g.683.peg.1476 or g.683.peg.958. MetaNetX MNXR28724.
- CDP-1,2-diisotetradecanoylglycerol (12-methyl-tridecanoyl, iso-C14) + L-serine -> CMP + H+ + Phosphatidylserine (12-methyl-tridecanoyl, iso-C14) in the cytosol. isotetradecanoyl-CDPdiacylglycerol-serine O-phosphatidyltransferase (EC 2.7.8.8), encoded by g.683.peg.3865. MetaNetX MNXR28685.
- H+ + Phosphatidylserine (12-methyl-tridecanoyl, iso-C14) -> CO2 + Phosphatidylethanolamine (12-methyl-tridecanoyl, iso-C14) in the cytosol. isotetradecanoyl-phosphatidylserine decarboxylase (EC 4.1.1.65), encoded by g.683.peg.645. MetaNetX MNXR28691.
- Glycerol 3-phosphate + H+ + fa3coa,Iso-C15:0 CoA Isopentadecanoyl-CoA -> 1-isopentadecanoyl-sn-glycerol 3-phosphate (13-methyl-tetradecanoyl, iso-C15) + CoA in the cytosol. isopentadecanoyl-glycerol-3-phosphate O-acyltransferase (EC 2.3.1.15), encoded by g.683.peg.3389 or (g.683.peg.1977 and g.683.peg.2993). MetaNetX MNXR28665.
- 1-isopentadecanoyl-sn-glycerol 3-phosphate (13-methyl-tetradecanoyl, iso-C15) + fa3coa,Iso-C15:0 CoA Isopentadecanoyl-CoA -> CoA + H+ + 1,2-diisopentadecanoyl-sn-glycerol 3-phosphate (13-methyl-tetradecanoyl, iso-C15) in the cytosol. isopentadecanoyl-1-acylglycerol-3-phosphate O-acyltransferase (EC 2.3.1.51), encoded by g.683.peg.2340. MetaNetX MNXR28674.
- CTP + H+ + 1,2-diisopentadecanoyl-sn-glycerol 3-phosphate (13-methyl-tetradecanoyl, iso-C15) -> CDP-1,2-diisopentadecanoylglycerol (13-methyl-tetradecanoyl, iso-C15) + Diphosphate in the cytosol. isopentadecanoyl-phosphatidate cytidylyltransferase (EC 2.7.7.41), encoded by g.683.peg.1846. MetaNetX MNXR80504.
- CDP-1,2-diisopentadecanoylglycerol (13-methyl-tetradecanoyl, iso-C15) + Glycerol 3-phosphate -> CMP + H+ + Phosphatidylglycerophosphate (13-methyltetradecanoyl, iso-C15) in the cytosol. isopentadecanoyl-CDPdiacylglycerolsn-glycerol-3-phosphate 3-phosphatidyltransferase (EC 2.7.8.5), encoded by g.683.peg.412. MetaNetX MNXR28719.
- H2O + Phosphatidylglycerophosphate (13-methyltetradecanoyl, iso-C15) -> Phosphatidylglycerol (13-methyltetradecanoyl, iso-C15) + phosphate in the cytosol. isopentadecanoyl-Phosphatidylglycerophosphate phosphohydrolase (EC 3.1.3.27), encoded by g.683.peg.1476 or g.683.peg.958. MetaNetX MNXR28725.
- CDP-1,2-diisopentadecanoylglycerol (13-methyl-tetradecanoyl, iso-C15) + L-serine -> CMP + H+ + Phosphatidylserine (13-methyl-tetradecanoyl, iso-C15) in the cytosol. isopentadecanoyl-CDPdiacylglycerol-serine O-phosphatidyltransferase (EC 2.7.8.8), encoded by g.683.peg.3865. MetaNetX MNXR28686.
- H+ + Phosphatidylserine (13-methyl-tetradecanoyl, iso-C15) -> CO2 + Phosphatidylethanolamine (13-methyl-tetradecanoyl, iso-C15) in the cytosol. isopentadecanoyl-phosphatidylserine decarboxylase (EC 4.1.1.65), encoded by g.683.peg.645. MetaNetX MNXR28692.
- Glycerol 3-phosphate + H+ + fa6coa,Iso-C16:0 CoA Isohexadecanoyl-CoA -> 1-isohexadecanoyl-sn-glycerol 3-phosphate (14-methyl-pentadecanoyl, iso-C16) + CoA in the cytosol. isohexadecanoyl-glycerol-3-phosphate O-acyltransferase (EC 2.3.1.15), encoded by g.683.peg.3389 or (g.683.peg.1977 and g.683.peg.2993). MetaNetX MNXR28667.
- 1-isohexadecanoyl-sn-glycerol 3-phosphate (14-methyl-pentadecanoyl, iso-C16) + fa6coa,Iso-C16:0 CoA Isohexadecanoyl-CoA -> CoA + H+ + 1,2-diisohexadecanoyl-sn-glycerol 3-phosphate (14-methyl-pentadecanoyl, iso-C16) in the cytosol. isohexadecanoyl-1-acylglycerol-3-phosphate O-acyltransferase (EC 2.3.1.51), encoded by g.683.peg.2340. MetaNetX MNXR28676.
- CTP + H+ + 1,2-diisohexadecanoyl-sn-glycerol 3-phosphate (14-methyl-pentadecanoyl, iso-C16) -> CDP-1,2-diisohexadecanoylglycerol (14-methyl-pentadecanoyl, iso-C16) + Diphosphate in the cytosol. isohexadecanoyl-phosphatidate cytidylyltransferase (EC 2.7.7.41), encoded by g.683.peg.1846. MetaNetX MNXR80506.
- CDP-1,2-diisohexadecanoylglycerol (14-methyl-pentadecanoyl, iso-C16) + Glycerol 3-phosphate -> CMP + H+ + Phosphatidylglycerophosphate (14-methylpentadecanoyl, iso-C16) in the cytosol. isohexadecanoyl-CDPdiacylglycerolsn-glycerol-3-phosphate 3-phosphatidyltransferase (EC 2.7.8.5), encoded by g.683.peg.412. MetaNetX MNXR28721.
- H2O + Phosphatidylglycerophosphate (14-methylpentadecanoyl, iso-C16) -> Phosphatidylglycerol (14-methylpentadecanoyl, iso-C16) + phosphate in the cytosol. isohexadecanoyl-Phosphatidylglycerophosphate phosphohydrolase (EC 3.1.3.27), encoded by g.683.peg.1476 or g.683.peg.958. MetaNetX MNXR28727.
- CDP-1,2-diisohexadecanoylglycerol (14-methyl-pentadecanoyl, iso-C16) + L-serine -> CMP + H+ + Phosphatidylserine (14-methyl-pentadecanoyl, iso-C16) in the cytosol. isohexadecanoyl-CDPdiacylglycerol-serine O-phosphatidyltransferase (EC 2.7.8.8), encoded by g.683.peg.3865. MetaNetX MNXR28688.
- H+ + Phosphatidylserine (14-methyl-pentadecanoyl, iso-C16) -> CO2 + Phosphatidylethanolamine (14-methyl-pentadecanoyl, iso-C16) in the cytosol. isohexadecanoyl-phosphatidylserine decarboxylase (EC 4.1.1.65), encoded by g.683.peg.645. MetaNetX MNXR28694.
- Glycerol 3-phosphate + fa11coa, Iso-C17:0 CoA Isoheptadecanoyl-CoA -> 1-isoheptadecanoyl-sn-glycerol 3-phosphate (15-methyl-hexadecanoyl, iso-C17) + CoA in the cytosol. isoheptadecanoyl-glycerol-3-phosphate O-acyltransferase (EC 2.3.1.15), encoded by g.683.peg.3389 or (g.683.peg.1977 and g.683.peg.2993). MetaNetX MNXR28662.
- 1-isoheptadecanoyl-sn-glycerol 3-phosphate (15-methyl-hexadecanoyl, iso-C17) + fa11coa, Iso-C17:0 CoA Isoheptadecanoyl-CoA -> CoA + 1,2-diisoheptadecanoyl-sn-glycerol 3-phosphate (15-methyl-hexadecanoyl, iso-C17) in the cytosol. isoheptadecanoyl-1-acylglycerol-3-phosphate O-acyltransferase (EC 2.3.1.51), encoded by g.683.peg.2340. MetaNetX MNXR28672.
- CTP + H+ + 1,2-diisoheptadecanoyl-sn-glycerol 3-phosphate (15-methyl-hexadecanoyl, iso-C17) -> CDP-1,2-diisoheptadecanoylglycerol (15-methyl-hexadecanoyl, iso-C17) + Diphosphate in the cytosol. isoheptadecanoyl-phosphatidate cytidylyltransferase (EC 2.7.7.41), encoded by g.683.peg.1846. MetaNetX MNXR80501.
- CDP-1,2-diisoheptadecanoylglycerol (15-methyl-hexadecanoyl, iso-C17) + Glycerol 3-phosphate -> CMP + H+ + Phosphatidylglycerophosphate (15-methyl-hexadecanoyl, iso-C17) in the cytosol. isoheptadecanoyl-CDPdiacylglycerolsn-glycerol-3-phosphate 3-phosphatidyltransferase (EC 2.7.8.5), encoded by g.683.peg.412. MetaNetX MNXR28716.
- H2O + Phosphatidylglycerophosphate (15-methyl-hexadecanoyl, iso-C17) -> Phosphatidylglycerol (15-methyl-hexadecanoyl, iso-C17) + phosphate in the cytosol. isoheptadecanoyl-Phosphatidylglycerophosphate phosphohydrolase (EC 3.1.3.27), encoded by g.683.peg.1476 or g.683.peg.958. MetaNetX MNXR28722.
- CDP-1,2-diisoheptadecanoylglycerol (15-methyl-hexadecanoyl, iso-C17) + L-serine -> CMP + H+ + Phosphatidylserine (15-methyl-hexadecanoyl, iso-C17) in the cytosol. isoheptadecanoyl-CDPdiacylglycerol-serine O-phosphatidyltransferase (EC 2.7.8.8), encoded by g.683.peg.3865. MetaNetX MNXR28683.
- H+ + Phosphatidylserine (15-methyl-hexadecanoyl, iso-C17) -> CO2 + Phosphatidylethanolamine (15-methyl-hexadecanoyl, iso-C17) in the cytosol. isoheptadecanoyl-phosphatidylserine decarboxylase (EC 4.1.1.65), encoded by g.683.peg.645. MetaNetX MNXR28689.
- Glycerol 3-phosphate + NADP+ -> Dihydroxyacetone phosphate + H+ + NADPH in the cytosol. glycerol-3-phosphate dehydrogenase (NADP) (EC 1.1.1.94), encoded by g.683.peg.2193 or g.683.peg.2193. Rhea 11099; KEGG R00844; MetaNetX MNXR99877.
- Glycerol 3-phosphate + Ubiquinone-8 -> Dihydroxyacetone phosphate + Ubiquinol-8 in the cytosol. glycerol-3-phosphate dehydrogenase (ubiquinone-8) (EC 1.1.99.5), encoded by g.683.peg.3346. MetaNetX MNXR69074.
- Glycerol 3-phosphate + Menaquinone 8 -> Dihydroxyacetone phosphate + Menaquinol 8 in the cytosol. glycerol-3-phosphate dehydrogenase (menaquinone-8) (EC 1.1.99.5), encoded by g.683.peg.3346. MetaNetX MNXR26706.
- 2-Demethylmenaquinone 8 + Glycerol 3-phosphate -> 2-Demethylmenaquinol 8 + Dihydroxyacetone phosphate in the cytosol. glycerol-3-phosphate dehydrogenase (demethylmenaquinone-8) (EC 1.1.99.5), encoded by g.683.peg.3346. MetaNetX MNXR69075.
- FAD + Glycerol 3-phosphate -> Dihydroxyacetone phosphate + FADH2 in the cytosol. glycerol 3 phosphate dehydrogenase FAD irreversible, encoded by g.683.peg.3346.
- CDP-1,2-ditetradecanoylglycerol + L-serine -> CMP + H+ + phosphatidylserine (ditetradecanoyl, n-C14:0) in the cytosol. Phosphatidylserine syntase (n-C14:0) (EC 2.7.8.8), encoded by g.683.peg.3865. MetaNetX MNXR69813.
- H+ + phosphatidylserine (ditetradecanoyl, n-C14:0) -> CO2 + phosphatidylethanolamine (ditetradecanoyl, n-C14:0) in the cytosol. Phosphatidylserine decarboxylase (n-C14:0) (EC 4.1.1.65), encoded by g.683.peg.645. MetaNetX MNXR69802.
- 1,2-Diacyl-sn-glycerol (didodecanoyl, n-C12:0) + ATP -> ADP + H+ + 1,2-didodecanoyl-sn-glycerol 3-phosphate in the cytosol. diacylglycerol kinase (n-C12:0) (EC 2.7.1.107), encoded by g.683.peg.3266. MetaNetX MNXR94179.
- 1,2-Diacyl-sn-glycerol (ditetradecanoyl, n-C14:0) + ATP -> ADP + H+ + 1,2-ditetradecanoyl-sn-glycerol 3-phosphate in the cytosol. diacylglycerol kinase (n-C14:0) (EC 2.7.1.107), encoded by g.683.peg.3266. MetaNetX MNXR94180.
- 1,2-Diacyl-sn-glycerol (ditetradec-7-enoyl, n-C14:1) + ATP -> ADP + H+ + 1,2-ditetradec-7-enoyl-sn-glycerol 3-phosphate in the cytosol. diacylglycerol kinase (n-C14:1) (EC 2.7.1.107), encoded by g.683.peg.3266. MetaNetX MNXR94181.
- 1,2-Diacyl-sn-glycerol (dihexadecanoyl, n-C16:0) + ATP -> ADP + H+ + 1,2-dihexadecanoyl-sn-glycerol 3-phosphate in the cytosol. diacylglycerol kinase (n-C16:0) (EC 2.7.1.107), encoded by g.683.peg.3266. MetaNetX MNXR82117.
- 1,2-Diacyl-sn-glycerol (dihexadec-9-enoyl, n-C16:1) + ATP -> ADP + H+ + 1,2-dihexadec-9-enoyl-sn-glycerol 3-phosphate in the cytosol. diacylglycerol kinase (n-C16:1) (EC 2.7.1.107), encoded by g.683.peg.3266. MetaNetX MNXR94182.
- 1,2-Diacyl-sn-glycerol (dioctadecanoyl, n-C18:0) + ATP -> ADP + H+ + 1,2-dioctadecanoyl-sn-glycerol 3-phosphate in the cytosol. diacylglycerol kinase (n-C18:0) (EC 2.7.1.107), encoded by g.683.peg.3266. MetaNetX MNXR94183.
- 1,2-Diacyl-sn-glycerol (dioctadec-11-enoyl, n-C18:1) + ATP -> ADP + H+ + 1,2-dioctadec-11-enoyl-sn-glycerol 3-phosphate in the cytosol. diacylglycerol kinase (n-C18:1) (EC 2.7.1.107), encoded by g.683.peg.3266. MetaNetX MNXR94184.
- sn-Glycero-3-phosphocholine + H2O -> Choline + Glycerol 3-phosphate + H+ in the cytosol. Glycerophosphodiester Phosphodiesterase (Glycerophosphocholine) (EC 3.1.4.2, 3.1.4.46), encoded by g.683.peg.3218 or g.683.peg.3715. Rhea 16064; KEGG R01030; MetaNetX MNXR100410.
- 1,2-Dianteisoheptadecanoyl-sn-glycerol + ATP -> ADP + H+ + 1,2-dianteisoheptadecanoyl-sn-glycerol 3-phosphate (14-methyl-hexadecanoyl, anteiso-C17) in the cytosol. anteisoheptadecanoyl-Diacylglycerol kinase (EC 2.7.1.107), encoded by g.683.peg.3266. MetaNetX MNXR28711.
- 1,2-Dianteisopentadecanoyl-sn-glycerol + ATP -> ADP + H+ + 1,2-dianteisopentadecanoyl-sn-glycerol 3-phosphate (12-methyl-tetradecanoyl, anteiso-C15) in the cytosol. anteisopentadecanoyl-Diacylglycerol kinase (EC 2.7.1.107), encoded by g.683.peg.3266. MetaNetX MNXR28714.
- 1,2-Diisoheptadecanoyl-sn-glycerol + ATP -> ADP + H+ + 1,2-diisoheptadecanoyl-sn-glycerol 3-phosphate (15-methyl-hexadecanoyl, iso-C17) in the cytosol. isoheptadecanoyl-Diacylglycerol kinase (EC 2.7.1.107), encoded by g.683.peg.3266. MetaNetX MNXR28710.
- 1,2-Diisohexadecanoyl-sn-glycerol + ATP -> ADP + H+ + 1,2-diisohexadecanoyl-sn-glycerol 3-phosphate (14-methyl-pentadecanoyl, iso-C16) in the cytosol. isohexadecanoyl-Diacylglycerol kinase (EC 2.7.1.107), encoded by g.683.peg.3266. MetaNetX MNXR28715.
- 1,2-Diisopentadecanoyl-sn-glycerol + ATP -> ADP + H+ + 1,2-diisopentadecanoyl-sn-glycerol 3-phosphate (13-methyl-tetradecanoyl, iso-C15) in the cytosol. isopentadecanoyl-Diacylglycerol kinase (EC 2.7.1.107), encoded by g.683.peg.3266. MetaNetX MNXR28713.
- 1,2-Diisotetradecanoyl-sn-glycerol + ATP -> ADP + H+ + 1,2-diisotetradecanoyl-sn-glycerol 3-phosphate (12-methyl-tridecanoyl, iso-C14) in the cytosol. isotetradecanoyl-Diacylglycerol kinase (EC 2.7.1.107), encoded by g.683.peg.3266. MetaNetX MNXR28712.
- 1-Acyl-sn-glycero-3-phosphoethanolamine (n-C12:0) + H2O -> laurate + sn-Glycero-3-phosphoethanolamine + H+ in the cytosol. Lysophospholipase L1 (2-acylglycerophosphoethanolamine, n-C12:0) (EC 3.1.1.5), encoded by g.683.peg.2145. MetaNetX MNXR94194.
- sn-Glycero-3-phosphoethanolamine + H2O -> Ethanolamine + Glycerol 3-phosphate + H+ in the cytosol. Glycerophosphodiester phosphodiesterase (Glycerophosphoethanolamine) (EC 3.1.4.46), encoded by g.683.peg.3218 or g.683.peg.3715. MetaNetX MNXR2803.
- 1-Acyl-sn-glycero-3-phosphoethanolamine (n-C14:0) + H2O -> sn-Glycero-3-phosphoethanolamine + H+ + tetradecanoate (n-C14:0) in the cytosol. Lysophospholipase L1 (2-acylglycerophosphoethanolamine, n-C14:0) (EC 3.1.1.5), encoded by g.683.peg.2145. MetaNetX MNXR3277.
- 1-Acyl-sn-glycero-3-phosphoethanolamine (n-C14:1) + H2O -> sn-Glycero-3-phosphoethanolamine + H+ + tetradecenoate (n-C14:1) in the cytosol. Lysophospholipase L1 (2-acylglycerophosphoethanolamine, n-C14:1) (EC 3.1.1.5), encoded by g.683.peg.2145. MetaNetX MNXR94195.
- 1-Acyl-sn-glycero-3-phosphoethanolamine (n-C16:0) + H2O -> sn-Glycero-3-phosphoethanolamine + H+ + Hexadecanoate (n-C16:0) in the cytosol. Lysophospholipase L1 (2-acylglycerophosphoethanolamine, n-C16:0) (EC 3.1.1.5), encoded by g.683.peg.2145. MetaNetX MNXR3279.
- 1-Acyl-sn-glycero-3-phosphoethanolamine (n-C16:1) + H2O -> sn-Glycero-3-phosphoethanolamine + H+ + Hexadecenoate (n-C16:1) in the cytosol. Lysophospholipase L1 (2-acylglycerophosphoethanolamine, n-C16:1) (EC 3.1.1.5), encoded by g.683.peg.2145. MetaNetX MNXR94196.
- 1-Acyl-sn-glycero-3-phosphoethanolamine (n-C18:0) + H2O -> sn-Glycero-3-phosphoethanolamine + H+ + octadecanoate (n-C18:0) in the cytosol. Lysophospholipase L1 (2-acylglycerophosphoethanolamine, n-C18:0) (EC 3.1.1.5), encoded by g.683.peg.2145. MetaNetX MNXR80382.
- 1-Acyl-sn-glycero-3-phosphoethanolamine (n-C18:1) + H2O -> sn-Glycero-3-phosphoethanolamine + H+ + octadecenoate (n-C18:1) in the cytosol. Lysophospholipase L1 (2-acylglycerophosphoethanolamine, n-C18:1) (EC 3.1.1.5), encoded by g.683.peg.2145. MetaNetX MNXR80383.
- 1-Acyl-sn-glycero-3-phosphoglycerol (n-C12:0) + H2O -> laurate + Glycerophosphoglycerol + H+ in the cytosol. Lysophospholipase L1 (2-acylglycerophosphoglycerol, n-C12:0) (EC 3.1.1.5), encoded by g.683.peg.2145. MetaNetX MNXR94197.
- Glycerophosphoglycerol + H2O -> Glycerol 3-phosphate + Glycerol + H+ in the cytosol. Glycerophosphodiester phosphodiesterase (Glycerophosphoglycerol) (EC 3.1.4.46), encoded by g.683.peg.3218 or g.683.peg.3715. MetaNetX MNXR69183.
- 1-Acyl-sn-glycero-3-phosphoglycerol (n-C14:0) + H2O -> Glycerophosphoglycerol + H+ + tetradecanoate (n-C14:0) in the cytosol. Lysophospholipase L1 (2-acylglycerophosphoglycerol, n-C14:0) (EC 3.1.1.5), encoded by g.683.peg.2145. MetaNetX MNXR94198.
- 1-Acyl-sn-glycero-3-phosphoglycerol (n-C14:1) + H2O -> Glycerophosphoglycerol + H+ + tetradecenoate (n-C14:1) in the cytosol. Lysophospholipase L1 (2-acylglycerophosphoglycerol, n-C14:1) (EC 3.1.1.5), encoded by g.683.peg.2145. MetaNetX MNXR94199.
- 1-Acyl-sn-glycero-3-phosphoglycerol (n-C16:0) + H2O -> Glycerophosphoglycerol + H+ + Hexadecanoate (n-C16:0) in the cytosol. Lysophospholipase L1 (2-acylglycerophosphoglycerol, n-C16:0) (EC 3.1.1.5), encoded by g.683.peg.2145. MetaNetX MNXR94200.
- 1-Acyl-sn-glycero-3-phosphoglycerol (n-C16:1) + H2O -> Glycerophosphoglycerol + H+ + Hexadecenoate (n-C16:1) in the cytosol. Lysophospholipase L1 (2-acylglycerophosphoglycerol, n-C16:1) (EC 3.1.1.5), encoded by g.683.peg.2145. MetaNetX MNXR94201.
- 1-Acyl-sn-glycero-3-phosphoglycerol (n-C18:0) + H2O -> Glycerophosphoglycerol + H+ + octadecanoate (n-C18:0) in the cytosol. Lysophospholipase L1 (2-acylglycerophosphoglycerol, n-C18:0) (EC 3.1.1.5), encoded by g.683.peg.2145. MetaNetX MNXR94202.
- 1-Acyl-sn-glycero-3-phosphoglycerol (n-C18:1) + H2O -> Glycerophosphoglycerol + H+ + octadecenoate (n-C18:1) in the cytosol. Lysophospholipase L1 (2-acylglycerophosphoglycerol, n-C18:1) (EC 3.1.1.5), encoded by g.683.peg.2145. MetaNetX MNXR69346.
- 2-dodecanoyl-sn-glycerol 3-phosphate + H2O -> laurate + Glycerol 3-phosphate + 2 H+ in the cytosol. Lysophospholipase L2 (2-acylglycerophosphotidate, n-C12:0) (EC 3.1.1.5), encoded by g.683.peg.2145. MetaNetX MNXR69347.
- 2-tetradecanoyl-sn-glycerol 3-phosphate + H2O -> Glycerol 3-phosphate + 2 H+ + tetradecanoate (n-C14:0) in the cytosol. Lysophospholipase L2 (2-acylglycerophosphotidate, n-C14:0) (EC 3.1.1.5), encoded by g.683.peg.2145. MetaNetX MNXR69348.
- 2-tetradec-7-enoyl-sn-glycerol 3-phosphate + H2O -> Glycerol 3-phosphate + 2 H+ + tetradecenoate (n-C14:1) in the cytosol. Lysophospholipase L2 (2-acylglycerophosphotidate, n-C14:1) (EC 3.1.1.5), encoded by g.683.peg.2145. MetaNetX MNXR69349.
- 2-hexadecanoyl-sn-glycerol 3-phosphate + H2O -> Glycerol 3-phosphate + 2 H+ + Hexadecanoate (n-C16:0) in the cytosol. Lysophospholipase L2 (2-acylglycerophosphotidate, n-C16:0) (EC 3.1.1.5), encoded by g.683.peg.2145. MetaNetX MNXR83224.
- 2-hexadec-9-enoyl-sn-glycerol 3-phosphate + H2O -> Glycerol 3-phosphate + 2 H+ + Hexadecenoate (n-C16:1) in the cytosol. Lysophospholipase L2 (2-acylglycerophosphotidate, n-C16:1) (EC 3.1.1.5), encoded by g.683.peg.2145. MetaNetX MNXR80385.
- 2-octadecanoyl-sn-glycerol 3-phosphate + H2O -> Glycerol 3-phosphate + 2 H+ + octadecanoate (n-C18:0) in the cytosol. Lysophospholipase L2 (2-acylglycerophosphotidate, n-C18:0) (EC 3.1.1.5), encoded by g.683.peg.2145. MetaNetX MNXR83225.
- 2-octadec-11-enoyl-sn-glycerol 3-phosphate + H2O -> Glycerol 3-phosphate + 2 H+ + octadecenoate (n-C18:1) in the cytosol. Lysophospholipase L2 (2-acylglycerophosphotidate, n-C18:1) (EC 3.1.1.5), encoded by g.683.peg.2145. MetaNetX MNXR69352.
- 2-Acyl-sn-glycero-3-phosphoethanolamine (n-C12:0) + H2O -> laurate + sn-Glycero-3-phosphoethanolamine + H+ in the cytosol. Lysophospholipase L2 (2-acylglycerophosphoethanolamine, n-C12:0) (EC 3.1.1.5), encoded by g.683.peg.2145. MetaNetX MNXR94217.
- 2-Acyl-sn-glycero-3-phosphoethanolamine (n-C14:0) + H2O -> sn-Glycero-3-phosphoethanolamine + H+ + tetradecanoate (n-C14:0) in the cytosol. Lysophospholipase L2 (2-acylglycerophosphoethanolamine, n-C14:0) (EC 3.1.1.5), encoded by g.683.peg.2145. MetaNetX MNXR3312.
- 2-Acyl-sn-glycero-3-phosphoethanolamine (n-C14:1) + H2O -> sn-Glycero-3-phosphoethanolamine + H+ + tetradecenoate (n-C14:1) in the cytosol. Lysophospholipase L2 (2-acylglycerophosphoethanolamine, n-C14:1) (EC 3.1.1.5), encoded by g.683.peg.2145. MetaNetX MNXR94218.
- 2-Acyl-sn-glycero-3-phosphoethanolamine (n-C16:0) + H2O -> sn-Glycero-3-phosphoethanolamine + H+ + Hexadecanoate (n-C16:0) in the cytosol. Lysophospholipase L2 (2-acylglycerophosphoethanolamine, n-C16:0) (EC 3.1.1.5), encoded by g.683.peg.2145. MetaNetX MNXR69370.
- 2-Acyl-sn-glycero-3-phosphoethanolamine (n-C16:1) + H2O -> sn-Glycero-3-phosphoethanolamine + H+ + Hexadecenoate (n-C16:1) in the cytosol. Lysophospholipase L2 (2-acylglycerophosphoethanolamine, n-C16:1) (EC 3.1.1.5), encoded by g.683.peg.2145. MetaNetX MNXR94219.
- 2-Acyl-sn-glycero-3-phosphoethanolamine (n-C18:0) + H2O -> sn-Glycero-3-phosphoethanolamine + H+ + octadecanoate (n-C18:0) in the cytosol. Lysophospholipase L2 (2-acylglycerophosphoethanolamine, n-C18:0) (EC 3.1.1.5), encoded by g.683.peg.2145. MetaNetX MNXR69371.
- 2-Acyl-sn-glycero-3-phosphoethanolamine (n-C18:1) + H2O -> sn-Glycero-3-phosphoethanolamine + H+ + octadecenoate (n-C18:1) in the cytosol. Lysophospholipase L2 (2-acylglycerophosphoethanolamine, n-C18:1) (EC 3.1.1.5), encoded by g.683.peg.2145. MetaNetX MNXR94220.
- 2-Acyl-sn-glycero-3-phosphoglycerol (n-C12:0) + H2O -> laurate + Glycerophosphoglycerol + H+ in the cytosol. Lysophospholipase L2 (2-acylglycerophosphoglycerol, n-C12:0) (EC 3.1.1.5), encoded by g.683.peg.2145. MetaNetX MNXR94221.
- 2-Acyl-sn-glycero-3-phosphoglycerol (n-C14:0) + H2O -> Glycerophosphoglycerol + H+ + tetradecanoate (n-C14:0) in the cytosol. Lysophospholipase L2 (2-acylglycerophosphoglycerol, n-C14:0) (EC 3.1.1.5), encoded by g.683.peg.2145. MetaNetX MNXR94222.
- 2-Acyl-sn-glycero-3-phosphoglycerol (n-C14:1) + H2O -> Glycerophosphoglycerol + H+ + tetradecenoate (n-C14:1) in the cytosol. Lysophospholipase L2 (2-acylglycerophosphoglycerol, n-C14:1) (EC 3.1.1.5), encoded by g.683.peg.2145. MetaNetX MNXR94223.
- 2-Acyl-sn-glycero-3-phosphoglycerol (n-C16:0) + H2O -> Glycerophosphoglycerol + H+ + Hexadecanoate (n-C16:0) in the cytosol. Lysophospholipase L2 (2-acylglycerophosphoglycerol, n-C16:0) (EC 3.1.1.5), encoded by g.683.peg.2145. MetaNetX MNXR94224.
- 2-Acyl-sn-glycero-3-phosphoglycerol (n-C16:1) + H2O -> Glycerophosphoglycerol + H+ + Hexadecenoate (n-C16:1) in the cytosol. Lysophospholipase L2 (2-acylglycerophosphoglycerol, n-C16:1) (EC 3.1.1.5), encoded by g.683.peg.2145. MetaNetX MNXR94225.
- 2-Acyl-sn-glycero-3-phosphoglycerol (n-C18:0) + H2O -> Glycerophosphoglycerol + H+ + octadecanoate (n-C18:0) in the cytosol. Lysophospholipase L2 (2-acylglycerophosphoglycerol, n-C18:0) (EC 3.1.1.5), encoded by g.683.peg.2145. MetaNetX MNXR94226.
- 2-Acyl-sn-glycero-3-phosphoglycerol (n-C18:1) + H2O -> Glycerophosphoglycerol + H+ + octadecenoate (n-C18:1) in the cytosol. Lysophospholipase L2 (2-acylglycerophosphoglycerol, n-C18:1) (EC 3.1.1.5), encoded by g.683.peg.2145. MetaNetX MNXR94227.
- CTP + O-phosphonatoethanaminium(1-) + H+ -> CDP-ethanolamine(1-) + Diphosphate in the cytosol. Phosphoethanolamine Cytidyltransferase (EC 2.7.7.14), encoded by g.683.peg.1227. Rhea 24595; KEGG R02038; MetaNetX MNXR102498.